Organism: Rattus norvegicus
Category: Metabolic

Summary
A triglyceride (TG, triacylglycerol, TAG, or triacylglyceride) is an ester derived from glycerol and three fatty acids. Triglycerides are the main constituents of body fat in humans and other animals, as well as vegetable fat. They are also present in the blood to enable the bidirectional transference of adipose fat and blood glucose from the liver, and are a major component of human skin oils (Wikipedia). De novo biosynthesis of triglycerides is also known as the phosphatidic acid pathway, and it is mainly associated with the liver and adipose tissue. All membrane-localized enzymes are coloured dark green in the image. First, dihydroxyacetone phosphate (or glycerone phosphate) from glycolysis is used by the cytosolic enzyme glycerol-3-phosphate dehydrogenase [NAD(+)] to synthesize sn-glycerol 3-phosphate. Second, the mitochondrial outer membrane enzyme glycerol-3-phosphate acyltransferase esterifies an acyl-group to the sn-1 position of sn-glycerol 3-phosphate to form 1-acyl-sn-glycerol 3-phosphate (lysophosphatidic acid or LPA). The next three steps are localized to the endoplasmic reticulum membrane. The enzyme 1-acyl-sn-glycerol-3-phosphate acyltransferase converts LPA into phosphatidic acid (1,2-diacyl-sn-glycerol 3-phosphate) by esterifying an acyl-group to the sn-2 position of the glycerol backbone. Next, magnesium-dependent phosphatidate phosphatase catalyzes the conversion of phosphatidic acid into diacylglycerol. Last, the enzyme diacylglycerol O-acyltransferase synthesizes triacylglycerol from diacylglycerol and a fatty acyl-CoA.

Reactions
1. NADH + Dihydroxyacetone phosphate + Hydrogen Ion => NAD + Glycerol 3-phosphate; catalyst: Glycerol-3-phosphate dehydrogenase [NAD(+)], cytoplasmic (Gpd1l)
2. Pentadecanoyl-CoA + Glycerol 3-phosphate => Coenzyme A + LPA(15:0/0:0); catalyst: Glycerol-3-phosphate acyltransferase 2, mitochondrial (Gpat2)
3. Transport: LPA(15:0/0:0) [Mitochondrial Outer Membrane] => LPA(15:0/0:0) [Endoplasmic Reticulum Membrane]
4. Stearoyl-CoA + LPA(15:0/0:0) => Coenzyme A + PA(15:0/18:0); catalyst: 1-acylglycerol-3-phosphate O-acyltransferase 1
5. PA(15:0/18:0) + Water => DG(15:0/18:0/0:0) + Phosphate; catalyst: Lipin 2
6. DG(15:0/18:0/0:0) + Meadoyl-CoA => Coenzyme A + TG(15:0/18:0/20:3(5Z,8Z,11Z)); catalyst: Diacylglycerol O-acyltransferase (Dgat1)

Linked pathways
Glycolysis via Dihydroxyacetone phosphate

Proteins
Glycerol-3-phosphate dehydrogenase [NAD(+)] (Gpd1l, D3ZAP9); Glycerol-3-phosphate acyltransferase 2, mitochondrial (Gpat2, D3ZI76); 1-acylglycerol-3-phosphate O-acyltransferase 1; Lipin 2; Diacylglycerol O-acyltransferase 1 (Dgat1, Q9ERM3)

Metabolites
Coenzyme A; DG(15:0/18:0/0:0); Dihydroxyacetone phosphate; Glycerol 3-phosphate; Hydrogen Ion; LPA(15:0/0:0); Meadoyl-CoA; NAD; NADH; PA(15:0/18:0); Pentadecanoyl-CoA; Phosphate; Stearoyl-CoA; TG(15:0/18:0/20:3(5Z,8Z,11Z)); Water

Pathway: De Novo Triacylglycerol Biosynthesis TG(15:0/18:0/20:3(5Z,8Z,11Z)) (SMP0088844, PW089863)